AGORA2 Helicobacter pylori Hp P 26: Glutathione metabolism
Organism: Helicobacter pylori Hp P 26
8 reactions and 5 genes.
Reactions are grouped by the subsystem they have in other AGORA2 strains.

1. (5-Glutamyl)-peptide:amino-acid 5-glutamyltransferase, EC 2.3.2.2
   L-3-Cyanoalanine + L-glutamate + H+ ⇌ gamma-Glutamyl-beta-cyanoalanine + H2O  (cytoplasm)
   Genes: AYS55_RS03625

2. (5-Glutamyl)-peptide:amino-acid 5-glutamyltransferase, EC 2.3.2.2
   L-3-Cyanoalanine + L-glutamate + 2 H+ → gamma-Glutamyl-3-aminopropiononitrile + CO2 + H2O  (cytoplasm)
   Genes: AYS55_RS03625

3. Alanyl Aminopeptidase (Cys-Gly), EC 3.4.11.1, 3.4.11.2, 3.4.11.23, 3.4.13.-, 3.4.13.18
   L-cysteinylglycine + H2O → L-cysteine + Glycine  (cytoplasm)
   Genes: AYS55_RS04535 or AYS55_RS05675

4. Gamma-Glutamylcysteine Synthetase, EC 6.3.2.2
   ATP + L-cysteine + L-glutamate → ADP + gamma-L-Glutamyl-L-cysteine + H+ + phosphate  (cytoplasm)

5. Glutathione Synthetase, EC 6.3.2.3
   ATP + gamma-L-Glutamyl-L-cysteine + Glycine → ADP + Reduced glutathione + H+ + phosphate  (cytoplasm)

6. Glutathione:poly(4-glutamyl-cysteinyl)glycine 4-glutamylcysteinyltransferase
   (gamma-Glutamylcysteine)n-glycine + Reduced glutathione ⇌ [Glu(-Cys)]n+1-Gly + Glycine  (cytoplasm)
   Genes: WP_001254579.1

7. Gamma-glutamyltransferase, EC 2.3.2.2
   L-cysteinylglycine + L-glutamate → Reduced glutathione + H2O  (cytoplasm)
   Genes: AYS55_RS03625

8. trypanothione:hydroperoxide oxidoreductase
   N1,N8-Bis(glutathionyl)spermidine + Hydroperoxide ⇌ H2O + ROH + Trypanothione disulfide  (cytoplasm)
   Genes: WP_000412979.1

Genes: AYS55_RS03625, AYS55_RS04535, AYS55_RS05675, WP_001254579.1, WP_000412979.1